AGORA 1.03 Methanobrevibacter ruminantium M1: Lysine metabolism
Organism: Methanobrevibacter ruminantium M1
6 reactions and 4 genes.

reaction | equation | compartment | EC | gene rule | PMID
26DAPLLAT: L,L-diaminopimelate aminotransferase | LL-2,6-Diaminoheptanedioate + 2-Oxoglutarate ⇌ L-glutamate(1-) + H2O + H+ + 2,3,4,5-Tetrahydrodipicolinate | cytosol | - | g.224117.CDS.818 | -
DHDPRyr: Dihydrodipicolinate reductase (NADPH), reversible | 2,3-Dihydrodipicolinate + H+ + NADPH ⇌ NADP+ + 2,3,4,5-Tetrahydrodipicolinate | cytosol | - | - | -
ACCOALYS2: Lysine biosynthesis AAA pathway 2/AcetylCoA to Lysine | N2-Acetyl-L-aminoadipyl-delta-phosphate + NADPH → N2-Acetyl-L-aminoadipate semialdehyde + NADP+ + phosphate | cytosol | - | g.224117.CDS.1232 | -
DAPE: diaminopimelate epimerase | LL-2,6-Diaminoheptanedioate ⇌ meso-2,6-Diaminoheptanedioate | cytosol | 5.1.1.7 | g.224117.CDS.391 | -
DAPDC: diaminopimelate decarboxylase | meso-2,6-Diaminoheptanedioate + H+ → CO2 + L-lysinium(1+) | cytosol | 4.1.1.20 | g.224117.CDS.769 | -
L2A6ODs: L-2-Amino-6-oxopimelate conversion to 2,3,4,5-Tetrahydrodipicolinate (spontaneous) | L-2-Amino-6-oxopimelate → H2O + H+ + 2,3,4,5-Tetrahydrodipicolinate | cytosol | - | unknown gene | -

Genes: g.224117.CDS.818, g.224117.CDS.1232, g.224117.CDS.769, g.224117.CDS.391